Anaplerotic Reactions in Rhizobium leguminosarum bv trifolii WSM1689
Subsystem of EMBL GEMs Rhizobium leguminosarum bv trifolii WSM1689, a genome-scale metabolic model of Rhizobium leguminosarum bv trifolii WSM1689. It holds 6 reactions and 8 genes.
The model file names no subsystems; reactions are grouped by the subsystem or pathway that their identifiers have in BiGG, VMH, KEGG or MetaCyc, so a group may be only a fragment of its pathway.

reaction | equation | compartment | EC | gene rule | PMID
ICL: Isocitrate lyase | Isocitrate → Glyoxylate + Succinate | cytosol | 4.1.3.1 | WP_025393198.1 | -
MALS: Malate synthase | Acetyl-CoA + Glyoxylate + H2O → CoA + H+ + L-Malate | cytosol | 2.3.3.9 | WP_025396543.1 | -
ME2: Malic enzyme (NADP) | L-Malate + NADP+ → CO2 + NADPH + Pyruvate | cytosol | 1.1.1.40 | WP_025392907.1 or WP_025394785.1 | -
PPA: Inorganic diphosphatase | H2O + Diphosphate → H+ + 2 Phosphate | cytosol | 3.6.1.1 | WP_025393294.1 or WP_025394337.1 or WP_025396319.1 | -
PPA2: Inorganic triphosphatase | H2O + Inorganic triphosphate → H+ + Phosphate + Diphosphate | cytosol | 3.6.1.25 | WP_025393294.1 or WP_025394337.1 | -
PPCK: Phosphoenolpyruvate carboxykinase | ATP + Oxaloacetate → ADP + CO2 + Phosphoenolpyruvate | cytosol | 4.1.1.49 | WP_025396529.1 | -

Genes: WP_025393198.1, WP_025396543.1, WP_025392907.1, WP_025394785.1, WP_025393294.1, WP_025394337.1, WP_025396319.1, WP_025396529.1